One subsystem of EMBL GEMs Helicobacter bilis AAQJH, a genome-scale metabolic model of Helicobacter bilis AAQJH: 10 reactions and 7 genes.
The model file names no subsystems; reactions are grouped by the subsystem or pathway that their identifiers have in BiGG, VMH, KEGG or MetaCyc, so a group may be only a fragment of its pathway.

reaction | equation | compartment | EC | gene rule | PMID
Acyl Carrier Protein Synthase | CoA + H2O → 2 H+ + Pantetheine 4'-phosphate + Adenosine 3',5'-bisphosphate | cytosol | 3.6.1.- | WP_077389014.1 | -
Futalosine synthase | Chorismate + H+ + IMP + Phosphoenolpyruvate → CO2 + 2 Phosphate + Pyruvate + Futalosine | cytosol | - | - | -
Futalosine hydrolase | H2O + Futalosine → Hypoxanthine + De-hypoxanthine futalosine | cytosol | 3.2.2.26 | - | -
Dehypoxanthinylfutalosine cyclase | 2 S-Adenosyl-L-methionine + 2 Flavodoxin reduced + De-hypoxanthine futalosine → 2 5'-Deoxyadenosine + 2 Flavodoxin semi oxidized + 2 L-Methionine + Cyclic de-hypoxanthine futalosine | cytosol | - | WP_077388105.1 or WP_077388790.1 | -
1,4-dihydroxy-6-naphthoate synthase | Cyclic de-hypoxanthine futalosine → 1,4-Dihydroxy-2-naphthoate + D-Glyceraldehyde | cytosol | - | WP_077389379.1 | -
Hydroxymethylpyrimidine kinase (CTP) | 4-Amino-5-hydroxymethyl-2-methylpyrimidine + CTP → 4-Amino-2-methyl-5-phosphomethylpyrimidine + CDP + H+ | cytosol | - | WP_077388102.1 | -
Hydroxymethylpyrimidine kinase (UTP) | 4-Amino-5-hydroxymethyl-2-methylpyrimidine + UTP → 4-Amino-2-methyl-5-phosphomethylpyrimidine + H+ + UDP | cytosol | - | WP_077388102.1 | -
Hydroxymethylpyrimidine kinase (GTP) | 4-Amino-5-hydroxymethyl-2-methylpyrimidine + GTP → 4-Amino-2-methyl-5-phosphomethylpyrimidine + GDP + H+ | cytosol | - | WP_077388102.1 | -
5,10-methylenetetrahydrofolate reductase (FADH2) | FADH2 + H+ + 5,10-Methylenetetrahydrofolate → 5-Methyltetrahydrofolate + FAD | cytosol | 1.7.99.5 | WP_077388029.1 | -
Phosphopantothenate-cysteine ligase | D-4'-Phosphopantothenate + CTP + L-Cysteine → N-((R)-4-Phosphopantothenoyl)-L-cysteine + CDP + H+ + Phosphate | cytosol | 6.3.2.5 | WP_005217010.1 | -

Subsystem: Vitamins and Cofactor Biosynthesis